blankName (saracardoso/Metabolic_Models): Fatty acid activation (endoplasmic reticular)
Organism: Homo sapiens
55 reactions and 11 genes.

1. MAR02942, EC 6.2.1.3
   AMP + lauroyl-CoA + PPi ⇌ ATP + CoA + lauric acid  (endoplasmic reticulum)
   Genes: ACSL4 or ACSBG1 or ACSL3 or ACSBG2 or SLC27A2 or ACSL1 or ACSL6 or ACSL5 or MEIKIN

2. MAR02943, EC 6.2.1.3
   AMP + PPi + tridecanoyl-CoA ⇌ ATP + CoA + tridecylic acid  (endoplasmic reticulum)
   Genes: ACSL4 or ACSBG1 or ACSL3 or ACSBG2 or SLC27A2 or ACSL1 or ACSL6 or ACSL5 or MEIKIN

3. MAR02944, EC 6.2.1.3
   AMP + myristoyl-CoA + PPi ⇌ ATP + CoA + myristic acid  (endoplasmic reticulum)
   Genes: ACSL4 or ACSBG1 or ACSL3 or ACSBG2 or SLC27A2 or ACSL1 or ACSL6 or ACSL5 or MEIKIN

4. MAR02945, EC 6.2.1.3
   5-tetradecenoyl-CoA + AMP + PPi ⇌ ATP + CoA + physeteric acid  (endoplasmic reticulum)
   Genes: ACSL4 or ACSBG1 or ACSL3 or ACSBG2 or SLC27A2 or ACSL1 or ACSL6 or ACSL5 or MEIKIN

5. MAR02946, EC 6.2.1.3
   (9E)-tetradecenoic acid + ATP + CoA ⇌ (9E)-tetradecenoyl-CoA + AMP + PPi  (endoplasmic reticulum)
   Genes: ACSL4 or ACSBG1 or ACSL3 or ACSBG2 or SLC27A2 or ACSL1 or ACSL6 or ACSL5 or MEIKIN

6. MAR02947, EC 6.2.1.3
   (7Z)-tetradecenoic acid + ATP + CoA ⇌ (7Z)-tetradecenoyl-CoA + AMP + PPi  (endoplasmic reticulum)
   Genes: ACSL4 or ACSBG1 or ACSL3 or ACSBG2 or SLC27A2 or ACSL1 or ACSL6 or ACSL5 or MEIKIN

7. MAR02948, EC 6.2.1.3
   AMP + pentadecanoyl-CoA + PPi ⇌ ATP + CoA + pentadecylic acid  (endoplasmic reticulum)
   Genes: ACSL4 or ACSBG1 or ACSL3 or ACSBG2 or SLC27A2 or ACSL1 or ACSL6 or ACSL5 or MEIKIN

8. MAR02949, EC 6.2.1.3
   AMP + palmitoyl-CoA + PPi → ATP + CoA + palmitate  (endoplasmic reticulum)
   Genes: ACSL4 or ACSBG1 or ACSL3 or ACSBG2 or SLC27A2 or ACSL1 or ACSL6 or ACSL5 or MEIKIN
   Evidence: PMID 8584017, 10548543, 17379924, 17681178, 10548543 Closed in the default model.

9. MAR02951, EC 6.2.1.3
   7-hexadecenoyl-CoA + AMP + PPi ⇌ 7-palmitoleic acid + ATP + CoA  (endoplasmic reticulum)
   Genes: ACSL4 or ACSBG1 or ACSL3 or ACSBG2 or SLC27A2 or ACSL1 or ACSL6 or ACSL5 or MEIKIN

10. MAR02952, EC 6.2.1.3
   AMP + palmitoleoyl-CoA + PPi ⇌ ATP + CoA + palmitolate  (endoplasmic reticulum)
   Genes: ACSL4 or ACSBG1 or ACSL3 or ACSBG2 or SLC27A2 or ACSL1 or ACSL6 or ACSL5 or MEIKIN
   Evidence: PMID 8584017, 9784915, 10479480

11. MAR02954, EC 6.2.1.3
   AMP + heptadecanoyl-CoA + PPi ⇌ ATP + CoA + margaric acid  (endoplasmic reticulum)
   Genes: ACSL4 or ACSBG1 or ACSL3 or ACSBG2 or SLC27A2 or ACSL1 or ACSL6 or ACSL5 or MEIKIN

12. MAR02955, EC 6.2.1.3
   (10Z)-heptadecenoic acid + ATP + CoA ⇌ (10Z)-heptadecenoyl-CoA + AMP + PPi  (endoplasmic reticulum)
   Genes: ACSL4 or ACSBG1 or ACSL3 or ACSBG2 or SLC27A2 or ACSL1 or ACSL6 or ACSL5 or MEIKIN

13. MAR02956, EC 6.2.1.3
   9-heptadecenoyl-CoA + AMP + PPi ⇌ 9-heptadecylenic acid + ATP + CoA  (endoplasmic reticulum)
   Genes: ACSL4 or ACSBG1 or ACSL3 or ACSBG2 or SLC27A2 or ACSL1 or ACSL6 or ACSL5 or MEIKIN

14. MAR02957, EC 6.2.1.3
   AMP + PPi + stearoyl-CoA ⇌ ATP + CoA + stearate  (endoplasmic reticulum)
   Genes: ACSL4 or ACSBG1 or ACOT2 or ACSL3 or ACSBG2 or SLC27A2 or ACSL1 or ACSL6 or ACOT4 or ACSL5 or MEIKIN
   Evidence: PMID 8584017

15. MAR02959, EC 6.2.1.3
   ATP + CoA + oleate → AMP + oleoyl-CoA + PPi  (endoplasmic reticulum)
   Genes: ACSL4 or ACSBG1 or ACSL3 or ACSBG2 or SLC27A2 or ACSL1 or ACSL6 or ACSL5 or MEIKIN
   Evidence: PMID 8584017 Closed in the default model.

16. MAR02961, EC 6.2.1.3
   (9E)-octadecenoyl-CoA + AMP + PPi ⇌ ATP + CoA + elaidate  (endoplasmic reticulum)
   Genes: ACSL4 or ACSBG1 or ACSL3 or ACSBG2 or SLC27A2 or ACSL1 or ACSL6 or ACSL5 or MEIKIN

17. MAR02962, EC 6.2.1.3
   (13Z)-octadecenoic acid + ATP + CoA ⇌ (13Z)-octadecenoyl-CoA + AMP + PPi  (endoplasmic reticulum)
   Genes: ACSL4 or ACSBG1 or ACSL3 or ACSBG2 or SLC27A2 or ACSL1 or ACSL6 or ACSL5 or MEIKIN

18. MAR02963, EC 6.2.1.3
   AMP + cis-vaccenoyl-CoA + PPi ⇌ ATP + cis-vaccenic acid + CoA  (endoplasmic reticulum)
   Genes: ACSL4 or ACSBG1 or ACSL3 or ACSBG2 or SLC27A2 or ACSL1 or ACSL6 or ACSL5 or MEIKIN

19. MAR02964, EC 6.2.1.3
   (6Z,9Z)-octadecadienoic acid + ATP + CoA ⇌ (6Z,9Z)-octadecadienoyl-CoA + AMP + PPi  (endoplasmic reticulum)
   Genes: ACSL4 or ACSBG1 or ACSL3 or ACSBG2 or SLC27A2 or ACSL1 or ACSL6 or ACSL5 or MEIKIN

20. MAR02965, EC 6.2.1.3
   AMP + nonadecanoyl-CoA + PPi ⇌ ATP + CoA + nonadecylic acid  (endoplasmic reticulum)
   Genes: ACSL4 or ACSBG1 or ACSL3 or ACSBG2 or SLC27A2 or ACSL1 or ACSL6 or ACSL5 or MEIKIN

21. MAR02966, EC 6.2.1.3
   AMP + eicosanoyl-CoA + PPi ⇌ ATP + CoA + eicosanoate  (endoplasmic reticulum)
   Genes: ACSL4 or ACSBG1 or ACSL3 or ACSBG2 or SLC27A2 or ACSL1 or ACSL6 or ACSL5 or MEIKIN

22. MAR02967, EC 6.2.1.3
   (11Z)-eicosenoyl-CoA + AMP + PPi ⇌ ATP + cis-gondoic acid + CoA  (endoplasmic reticulum)
   Genes: ACSL4 or ACSBG1 or ACSL3 or ACSBG2 or SLC27A2 or ACSL1 or ACSL6 or ACSL5 or MEIKIN

23. MAR02968, EC 6.2.1.3
   (13Z)-eicosenoic acid + ATP + CoA ⇌ (13Z)-eicosenoyl-CoA + AMP + PPi  (endoplasmic reticulum)
   Genes: ACSL4 or ACSBG1 or ACSL3 or ACSBG2 or SLC27A2 or ACSL1 or ACSL6 or ACSL5 or MEIKIN

24. MAR02969, EC 6.2.1.3
   9-eicosenoic acid + ATP + CoA ⇌ 9-eicosenoyl-CoA + AMP + PPi  (endoplasmic reticulum)
   Genes: ACSL4 or ACSBG1 or ACSL3 or ACSBG2 or SLC27A2 or ACSL1 or ACSL6 or ACSL5 or MEIKIN

25. MAR02970, EC 6.2.1.3
   (8Z,11Z)-eicosadienoyl-CoA + AMP + PPi ⇌ 8,11-eicosadienoic acid + ATP + CoA  (endoplasmic reticulum)
   Genes: ACSL4 or ACSBG1 or ACSL3 or ACSBG2 or SLC27A2 or ACSL1 or ACSL6 or ACSL5 or MEIKIN

26. MAR02971, EC 6.2.1.3
   (5Z,8Z,11Z)-eicosatrienoyl-CoA + AMP + PPi ⇌ ATP + CoA + mead acid  (endoplasmic reticulum)
   Genes: ACSL4 or ACSBG1 or ACSL3 or ACSBG2 or SLC27A2 or ACSL1 or ACSL6 or ACSL5 or MEIKIN

27. MAR02972, EC 6.2.1.3
   AMP + heneicosanoyl-CoA + PPi ⇌ ATP + CoA + henicosanoic acid  (endoplasmic reticulum)
   Genes: ACSL4 or ACSBG1 or ACSL3 or ACSBG2 or SLC27A2 or ACSL1 or ACSL6 or ACSL5 or MEIKIN

28. MAR02973, EC 6.2.1.3
   AMP + docosanoyl-CoA + PPi → ATP + behenic acid + CoA  (endoplasmic reticulum)
   Genes: ACSL4 or ACSBG1 or ACSL3 or ACSBG2 or SLC27A2 or ACSL1 or ACSL6 or ACSL5 or MEIKIN Closed in the default model.

29. MAR02974, EC 6.2.1.3
   (13Z)-docosenoyl-CoA + AMP + PPi ⇌ ATP + cis-erucic acid + CoA  (endoplasmic reticulum)
   Genes: ACSL4 or ACSBG1 or ACSL3 or ACSBG2 or SLC27A2 or ACSL1 or ACSL6 or ACSL5 or MEIKIN

30. MAR02975, EC 6.2.1.3
   (11Z)-docosenoyl-CoA + AMP + PPi ⇌ ATP + cis-cetoleic acid + CoA  (endoplasmic reticulum)
   Genes: ACSL4 or ACSBG1 or ACSL3 or ACSBG2 or SLC27A2 or ACSL1 or ACSL6 or ACSL5 or MEIKIN

31. MAR02976, EC 6.2.1.3
   AMP + PPi + tricosanoyl-CoA ⇌ ATP + CoA + tricosanoic acid  (endoplasmic reticulum)
   Genes: ACSL4 or ACSBG1 or ACSL3 or ACSBG2 or SLC27A2 or ACSL1 or ACSL6 or ACSL5 or MEIKIN

32. MAR02977, EC 6.2.1.3
   AMP + PPi + tetracosanoyl-CoA ⇌ ATP + CoA + lignocerate  (endoplasmic reticulum)
   Genes: ACSL4 or ACSBG1 or ACSL3 or ACSBG2 or SLC27A2 or ACSL1 or ACSL6 or ACSL5 or MEIKIN

33. MAR02978, EC 6.2.1.3
   (15Z)-tetracosenoyl-CoA + AMP + PPi ⇌ ATP + CoA + nervonic acid  (endoplasmic reticulum)
   Genes: ACSL4 or ACSBG1 or ACSL3 or ACSBG2 or SLC27A2 or ACSL1 or ACSL6 or ACSL5 or MEIKIN

34. MAR02979, EC 6.2.1.3
   AMP + hexacosanoyl-CoA + PPi ⇌ ATP + cerotic acid + CoA  (endoplasmic reticulum)
   Genes: ACSL4 or ACSBG1 or ACSL3 or ACSBG2 or SLC27A2 or ACSL1 or ACSL6 or ACSL5 or MEIKIN

35. MAR02980, EC 6.2.1.3
   AMP + hexacosenoyl-CoA + PPi ⇌ ATP + CoA + ximenic acid  (endoplasmic reticulum)
   Genes: ACSL4 or ACSBG1 or ACSL3 or ACSBG2 or SLC27A2 or ACSL1 or ACSL6 or ACSL5 or MEIKIN

36. MAR02981, EC 6.2.1.3
   AMP + linolenoyl-CoA + PPi ⇌ ATP + CoA + linolenate  (endoplasmic reticulum)
   Genes: ACSL4 or ACSBG1 or ACSL3 or ACSBG2 or SLC27A2 or ACSL1 or ACSL6 or ACSL5 or MEIKIN

37. MAR02982, EC 6.2.1.3
   (6Z,9Z,12Z,15Z)-octadecatetraenoyl-CoA + AMP + PPi → ATP + CoA + stearidonic acid  (endoplasmic reticulum)
   Genes: ACSL4 or ACSBG1 or ACSL3 or ACSBG2 or SLC27A2 or ACSL1 or ACSL6 or ACSL5 or MEIKIN Closed in the default model.

38. MAR02983, EC 6.2.1.3
   (8Z,11Z,14Z,17Z)-eicosatetraenoyl-CoA + AMP + PPi ⇌ ATP + CoA + omega-3-arachidonic acid  (endoplasmic reticulum)
   Genes: ACSL4 or ACSBG1 or ACSL3 or ACSBG2 or SLC27A2 or ACSL1 or ACSL6 or ACSL5 or MEIKIN

39. MAR02984, EC 6.2.1.3
   (5Z,8Z,11Z,14Z,17Z)-eicosapentaenoyl-CoA + AMP + PPi → ATP + CoA + EPA  (endoplasmic reticulum)
   Genes: ACSL4 or ACSBG1 or ACSL3 or ACSBG2 or SLC27A2 or ACSL1 or ACSL6 or ACSL5 or MEIKIN
   Evidence: PMID 10479480, 9784915, 10479480, 9784915 Closed in the default model.

40. MAR02985, EC 6.2.1.3
   (7Z,10Z,13Z,16Z,19Z)-docosapentaenoyl-CoA + AMP + PPi ⇌ ATP + CoA + DPA  (endoplasmic reticulum)
   Genes: ACSL4 or ACSBG1 or ACSL3 or ACSBG2 or SLC27A2 or ACSL1 or ACSL6 or ACSL5 or MEIKIN

41. MAR02986, EC 6.2.1.3
   (9Z,12Z,15Z,18Z,21Z)-TPA + ATP + CoA ⇌ (9Z,12Z,15Z,18Z,21Z)-tetracosapentaenoyl-CoA + AMP + PPi  (endoplasmic reticulum)
   Genes: ACSL4 or ACSBG1 or ACSL3 or ACSBG2 or SLC27A2 or ACSL1 or ACSL6 or ACSL5 or MEIKIN

42. MAR02987, EC 6.2.1.3
   (6Z,9Z,12Z,15Z,18Z,21Z)-THA + ATP + CoA ⇌ (6Z,9Z,12Z,15Z,18Z,21Z)-tetracosahexaenoyl-CoA + AMP + PPi  (endoplasmic reticulum)
   Genes: ACSL4 or ACSBG1 or ACSL3 or ACSBG2 or SLC27A2 or ACSL1 or ACSL6 or ACSL5 or MEIKIN
   Evidence: PMID 9784915, 9784915

43. MAR02988, EC 6.2.1.3
   (4Z,7Z,10Z,13Z,16Z,19Z)-docosahexaenoyl-CoA + AMP + PPi ⇌ ATP + CoA + DHA  (endoplasmic reticulum)
   Genes: ACSL4 or ACSBG1 or ACSL3 or ACSBG2 or SLC27A2 or ACSL1 or ACSL6 or ACSL5 or MEIKIN

44. MAR02989, EC 6.2.1.3
   (11Z,14Z,17Z)-eicosatrienoic acid + ATP + CoA ⇌ (11Z,14Z,17Z)-eicosatrienoyl-CoA + AMP + PPi  (endoplasmic reticulum)
   Genes: ACSL4 or ACSBG1 or ACSL3 or ACSBG2 or SLC27A2 or ACSL1 or ACSL6 or ACSL5 or MEIKIN

45. MAR02990, EC 6.2.1.3
   13,16,19-docosatrienoic acid + ATP + CoA ⇌ 13,16,19-docosatrienoyl-CoA + AMP + PPi  (endoplasmic reticulum)
   Genes: ACSL4 or ACSBG1 or ACSL3 or ACSBG2 or SLC27A2 or ACSL1 or ACSL6 or ACSL5 or MEIKIN

46. MAR02991, EC 6.2.1.3
   AMP + linoleoyl-CoA + PPi → ATP + CoA + linoleate  (endoplasmic reticulum)
   Genes: ACSL4 or ACSBG1 or ACSL3 or ACSBG2 or SLC27A2 or ACSL1 or ACSL6 or ACSL5 or MEIKIN
   Evidence: PMID 8584017 Closed in the default model.

47. MAR02992, EC 6.2.1.3
   AMP + gamma-linolenoyl-CoA + PPi ⇌ ATP + CoA + gamma-linolenate  (endoplasmic reticulum)
   Genes: ACSL4 or ACSBG1 or ACSL3 or ACSBG2 or SLC27A2 or ACSL1 or ACSL6 or ACSL5 or MEIKIN
   Evidence: PMID 8584017

48. MAR02994, EC 6.2.1.3
   AMP + dihomo-gamma-linolenoyl-CoA + PPi → ATP + CoA + dihomo-gamma-linolenate  (endoplasmic reticulum)
   Genes: ACSL4 or ACSBG1 or ACSL3 or ACSBG2 or SLC27A2 or ACSL1 or ACSL6 or ACSL5 or MEIKIN Closed in the default model.

49. MAR02996, EC 6.2.1.3
   AMP + arachidonyl-CoA + PPi → arachidonate + ATP + CoA  (endoplasmic reticulum)
   Genes: ACSL4 or ACSBG1 or ACSL3 or ACSBG2 or SLC27A2 or ACSL1 or ACSL6 or ACSL5 or MEIKIN
   Evidence: PMID 8584017, 12525535, 11889465 Closed in the default model.

50. MAR02998, EC 6.2.1.3
   (7Z,10Z,13Z,16Z)-docosatetraenoyl-CoA + AMP + PPi ⇌ adrenic acid + ATP + CoA  (endoplasmic reticulum)
   Genes: ACSL4 or ACSBG1 or ACSL3 or ACSBG2 or SLC27A2 or ACSL1 or ACSL6 or ACSL5 or MEIKIN

51. MAR02999, EC 6.2.1.3
   (9Z,12Z,15Z,18Z)-TTA + ATP + CoA ⇌ (9Z,12Z,15Z,18Z)-tetracosatetraenoyl-CoA + AMP + PPi  (endoplasmic reticulum)
   Genes: ACSL4 or ACSBG1 or ACSL3 or ACSBG2 or SLC27A2 or ACSL1 or ACSL6 or ACSL5 or MEIKIN

52. MAR03000, EC 6.2.1.3
   (6Z,9Z,12Z,15Z,18Z)-TPA + ATP + CoA ⇌ (6Z,9Z,12Z,15Z,18Z)-tetracosapentaenoyl-CoA + AMP + PPi  (endoplasmic reticulum)
   Genes: ACSL4 or ACSBG1 or ACSL3 or ACSBG2 or SLC27A2 or ACSL1 or ACSL6 or ACSL5 or MEIKIN
   Evidence: PMID 10479480, 9784915, 10479480, 9784915

53. MAR03001, EC 6.2.1.3
   (4Z,7Z,10Z,13Z,16Z)-DPA + ATP + CoA ⇌ (4Z,7Z,10Z,13Z,16Z)-docosapentaenoyl-CoA + AMP + PPi  (endoplasmic reticulum)
   Genes: ACSL4 or ACSBG1 or ACSL3 or ACSBG2 or SLC27A2 or ACSL1 or ACSL6 or ACSL5 or MEIKIN

54. MAR03002, EC 6.2.1.3
   (11Z,14Z)-eicosadienoic acid + ATP + CoA ⇌ (11Z,14Z)-eicosadienoyl-CoA + AMP + PPi  (endoplasmic reticulum)
   Genes: ACSL4 or ACSBG1 or ACSL3 or ACSBG2 or SLC27A2 or ACSL1 or ACSL6 or ACSL5 or MEIKIN

55. MAR03003, EC 6.2.1.3
   (13Z,16Z)-docosadienoic acid + ATP + CoA ⇌ (13Z,16Z)-docosadienoyl-CoA + AMP + PPi  (endoplasmic reticulum)
   Genes: ACSL4 or ACSBG1 or ACSL3 or ACSBG2 or SLC27A2 or ACSL1 or ACSL6 or ACSL5 or MEIKIN